Pathway: Galactose metabolism - Mycoplasmopsis synoviae ATCC 25204
KEGG pathway mso00052
Organism: Mycoplasmopsis synoviae ATCC 25204 (Prokaryotes > Bacteria > Mycoplasmatota > Mycoplasmopsis)
Projected from a reference pathway through KEGG orthologs, so not all of it need apply to this organism.
Only part of this genome's gene assignments is listed here.
Class: Metabolism > Carbohydrate metabolism

Reactions
D-Tagatose 6-phosphate <=> D-Tagatose 1,6-bisphosphate. D-Tagatose 6-phosphate + ATP <=> D-Tagatose 1,6-bisphosphate + ADP (R03236, EC 2.7.1.11). Catalysed by 6-phosphofructokinase 1: VY93_01620.
D-Tagatose 6-phosphate <=> D-Tagatose 1,6-bisphosphate. CTP + D-Tagatose 6-phosphate <=> CDP + D-Tagatose 1,6-bisphosphate (R03237, EC 2.7.1.11). Catalysed by 6-phosphofructokinase 1: VY93_01620.
D-Tagatose 6-phosphate <=> D-Tagatose 1,6-bisphosphate. UTP + D-Tagatose 6-phosphate <=> UDP + D-Tagatose 1,6-bisphosphate (R03238, EC 2.7.1.11). Catalysed by 6-phosphofructokinase 1: VY93_01620.
D-Tagatose 6-phosphate <=> D-Tagatose 1,6-bisphosphate. ITP + D-Tagatose 6-phosphate <=> IDP + D-Tagatose 1,6-bisphosphate (R03239, EC 2.7.1.11). Catalysed by 6-phosphofructokinase 1: VY93_01620.
